AGORA2 Escherichia coli DEC8A: Methionine and cysteine metabolism
Organism: Escherichia coli DEC8A
29 reactions and 39 genes.

1. homoserine O-succinyltransferase, EC 2.3.1.46
   L-homoserine + Succinyl-CoA => CoA + O-Succinyl-L-homoserine  (cytosol)
   Genes: 868170.3.4702.peg

2. O-succinylhomoserine lyase reversible, EC 4.2.99.9
   L-cysteine + O-Succinyl-L-homoserine <=> L-cystathionine + H+ + Succinate  (cytosol)
   Genes: ECDEC8A_RS05170 or WP_001345133.1

3. cystathionine b-lyase, EC 4.4.1.8
   L-cystathionine + H2O => L-homocysteine + Ammonium + Pyruvate  (cytosol)
   Genes: 868170.3.3615_18.peg

4. Cystathionine Beta-Synthase, EC 4.2.1.22
   L-homocysteine + L-serine => L-cystathionine + H2O  (cytosol)
   Genes: 868170.3.2930_5.peg or 868170.3.2936_7.peg

5. Methionine Synthase, EC 2.1.1.13
   5-Methyltetrahydrofolate + L-homocysteine => H+ + L-methionine + 5,6,7,8-Tetrahydrofolate  (cytosol)
   Genes: 868170.3.4708.peg

6. Methionine Adenosyltransferase, EC 2.5.1.6
   ATP + H2O + L-methionine => S-Adenosyl-L-methionine + phosphate + Diphosphate  (cytosol)
   Genes: ECDEC8A_RS10300

7. Methyltransferase, EC 2.1.1.-
   5 Methyltetrahydropteroyltri L glutamate + S-Adenosyl-L-homocysteine + H+ <=> S-Adenosyl-L-methionine + Tetrahydropteroyltri L glutamate  (cytosol)
   Genes: ECDEC8A_RS05745

8. S-adenosyl-L-methionine:(S)-coclaurine-N-methyltransferase
   S-Adenosyl-L-methionine + (S)-Coclaurine <=> S-Adenosyl-L-homocysteine + H+ + (S)-N-Methylcoclaurine  (cytosol)
   Genes: ECDEC8A_RS17480 or WP_001286552.1

9. S-adenosylhomocysteine nucleosidase reversible, EC 3.2.2.9
   S-Adenosyl-L-homocysteine + H2O <=> Adenine + S-Ribosyl-L-homocysteine  (cytosol)
   Genes: ECDEC8A_RS24755 and ECDEC8A_RS24755

10. S-ribosylhomocysteine cleavage enzyme, EC 4.4.1.21
   S-Ribosyl-L-homocysteine => 4,5-dihydroxy-2,3-pentanedione + L-homocysteine  (cytosol)
   Genes: WP_001130207.1 or ECDEC8A_RS11635

11. 5 methyltetrahydropteroyltriglutamate homocysteine S methyltransferase, EC 2.1.1.14
   5 Methyltetrahydropteroyltri L glutamate + L-homocysteine => L-methionine + Tetrahydropteroyltri L glutamate  (cytosol)
   Genes: 868170.3.4511_18.peg

12. methionine g lyase, EC 4.4.1.11
   H2O + L-methionine => 2-Oxobutanoate + Methanethiol + Ammonium  (cytosol)
   Genes: ECDEC8A_RS15400

13. O-succinylhomoserine lyase (elimination), reversible, EC 4.2.99.9
   H2O + O-Succinyl-L-homoserine <=> 2-Oxobutanoate + H+ + Ammonium + Succinate  (cytosol)
   Genes: ECDEC8A_RS05170 or WP_001345133.1

14. L-methionine methanethiol-lyase
   L-methionine <=> 2-Aminobut-2-enoate + Methanethiol  (cytosol)
   Genes: ECDEC8A_RS15400

15. L-methionine-S-oxide reductase, reversible, EC 1.8.4.13, 1.8.4.14
   L-Methionine Sulfoxide + Reduced thioredoxin <=> H2O + L-methionine + Oxidized thioredoxin  (cytosol)
   Genes: ECDEC8A_RS03600

16. cysteine synthase (Thiosulfate), EC 2.5.1.47
   O-Acetyl-L-serine + Reduced thioredoxin + thiosulfate(2-) <=> Acetate + L-cysteine + H+ + Sulfite + Oxidized thioredoxin  (cytosol)
   Genes: ECDEC8A_RS12900

17. Cysteine Desulfhydrase, EC 4.4.1.1
   L-cysteine + H2O => Hydrogen sulfide + Ammonium + Pyruvate  (cytosol)
   Genes: ECDEC8A_RS09845 or WP_001341873.1

18. cysteine synthase, EC 2.5.1.47
   O-Acetyl-L-serine + Hydrogen sulfide => Acetate + L-cysteine + H+  (cytosol)
   Genes: 868170.3.2930_5.peg or 868170.3.2936_7.peg

19. Cysteine Transaminase, EC 2.6.1.1, 2.6.1.3
   2-Oxoglutarate + L-cysteine <=> L-glutamate + 3-mercaptopyruvate  (cytosol)
   Genes: WP_000612044.1

20. 2-keto-4-methylthiobutyrate transamination, EC 2.6.1.5, 2.6.1.57
   2-keto-4-methylthiobutyrate + L-glutamate => 2-Oxoglutarate + L-methionine  (cytosol)
   Genes: ECDEC8A_RS22195

21. 3-Mercaptopyruvate:Cyanide Sulfurtransferase, EC 2.8.1.2
   3-mercaptopyruvate + Sulfite => Pyruvate + thiosulfate(2-)  (cytosol)
   Genes: WP_000951213.1 or ECDEC8A_RS21395

22. 3-sulfolactate bisulfite-lyase
   3-Sulfolactate <=> H+ + Pyruvate + Sulfite  (cytosol)
   Genes: WP_001237796.1 or ECDEC8A_RS16905

23. 3-Mercaptolactate:NAD+ Oxidoreductase, EC 1.1.1.27
   3-Mercaptolactate + NAD+ <=> H+ + 3-mercaptopyruvate + NADH  (cytosol)
   Genes: ECDEC8A_RS06955

24. 3-Mercaptopyruvate Sulfurtransferase, EC 2.8.1.2
   hydrogen cyanide + 3-mercaptopyruvate => H+ + Pyruvate + thiocyanate  (cytosol)
   Genes: WP_000951213.1 or ECDEC8A_RS21395

25. O-Acetyl-L-homoserine succinate-lyase (adding cysteine), EC 2.5.1.48
   O-Acetyl-L-homoserine + L-cysteine => Acetate + L-cystathionine + H+  (cytosol)
   Genes: 868170.3.4632.peg

26. S-adenosyl-L-methionine:S-adenosyl-L-methionine 3-amino-3-carboxypropyltransferase
   3 S-Adenosyl-L-methionine <=> 3 5-Methylthioadenosine + 4 H+ + Nicotianamine  (cytosol)
   Genes: ECDEC8A_RS12900

27. RE3009C
   Phosphoadenosine phosphosulfate + Reduced thioredoxin => 2 H+ + adenosine 3,5-bismonophosphate(4-) + Sulfite + Oxidized thioredoxin  (cytosol)
   Genes: (unknown gene and ECDEC8A_RS11230) or (WP_000213028.1 or WP_000526492.1)

28. Serine acetyltransferase (EC 2.3.1.30)
   Acetyl-CoA + L-serine => O-Acetyl-L-serine + CoA  (cytosol)
   Genes: 868170.3.2100_1.peg or 868170.3.3159_1.peg or 868170.3.4249_1.peg

29. L-Serine Ammonia-Lyase Ec:4.3.1.17
   L-serine => Ammonium + Pyruvate  (cytosol)
   Genes: WP_000624298.1 or WP_000622115.1 or ((ECDEC8A_RS09360 or ECDEC8A_RS11065 or ECDEC8A_RS15965) and (ECDEC8A_RS11065 or ECDEC8A_RS15965 or ECDEC8A_RS09360))

Genes: ECDEC8A_RS05745, ECDEC8A_RS24755, ECDEC8A_RS17480, WP_001286552.1, ECDEC8A_RS12900, ECDEC8A_RS09845, WP_001341873.1, 868170.3.2930_5.peg, 868170.3.2936_7.peg, WP_000612044.1, 868170.3.3615_18.peg, WP_000951213.1, ECDEC8A_RS21395, 868170.3.4702.peg, ECDEC8A_RS06955, ECDEC8A_RS10300, 868170.3.4632.peg, ECDEC8A_RS15400, 868170.3.4708.peg, ECDEC8A_RS03600, 868170.3.4511_18.peg, ECDEC8A_RS11230, WP_000213028.1, WP_000526492.1, WP_001130207.1, ECDEC8A_RS11635, 868170.3.2100_1.peg, 868170.3.3159_1.peg, 868170.3.4249_1.peg, ECDEC8A_RS05170, WP_001345133.1, WP_001237796.1, ECDEC8A_RS16905, ECDEC8A_RS22195, WP_000624298.1, WP_000622115.1, ECDEC8A_RS09360, ECDEC8A_RS11065, ECDEC8A_RS15965